One subsystem of Path2Models BMID000000141478, a genome-scale metabolic model of Acinetobacter baumannii (strain ATCC 17978 / NCDC KC 755): 3 reactions and 3 genes.
The model assigns no subsystems; reactions are grouped by the KEGG pathway of their KEGG reaction, so a group may be only a fragment of its pathway. Arrows are two-way because the pipeline did not curate directions.

- 3-methyl-2-oxobutanoate + L-glutamate ⇌ L-valine zwitterion + 2-oxoglutarate in the intracellular. L-Valine:2-oxoglutarate aminotransferase (EC 2.6.1.42, 2.6.1.6), encoded by A1S_2904 or A1S_1468 or MetaCyc_GI0Q_2892_MONOMER.
- 2-oxoglutarate + L-isoleucine zwitterion ⇌ (S)-3-methyl-2-oxovalerate + L-glutamate in the intracellular. L-Isoleucine:2-oxoglutarate aminotransferase (EC 2.6.1.42, 2.6.1.67), encoded by A1S_2904 or MetaCyc_GI0Q_2892_MONOMER.
- 4-methyl-2-oxopentanoate + L-glutamate ⇌ L-leucine zwitterion + 2-oxoglutarate in the intracellular. L-Leucine:2-oxoglutarate aminotransferase (EC 2.6.1.42, 2.6.1.6, 2.6.1.67), encoded by A1S_2904 or MetaCyc_GI0Q_2892_MONOMER.

Genes: A1S_2904, A1S_1468, MetaCyc_GI0Q_2892_MONOMER

Subsystem: Glucosinolate biosynthesis